2016_01_26_model (marichards/methanococcus): Coenzyme F420 Biosynthesis
Organism: an organism or community that the file does not name
9 reactions and 7 genes.

1. 7,8-didemethyl-8-hydroxy-5-deazariboflavin synthetase
   H2O + 2 NADP + 4--1-D-Ribitylamino-5-aminouracil + p-hydroxyphenylpyruvate ⇌ 2 H+ + 2 NADPH + NH3 + Oxalate + 7,8-didemethyl-8-hydroxy-5-deazariboflavin  (cytosol)
   Genes: mmp0876 and mmp0056

2. LPPG:Fo 2-phospho-L-lactate transferase
   7,8-didemethyl-8-hydroxy-5-deazariboflavin + lactyl-(2)-diphospho-(5')-guanosine ⇌ GMP + Coenzyme_F420-0[c0]  (cytosol)
   Genes: mmp0404

3. gamma-F420-0:gamma-L-glutamate ligase
   GTP + L-Glutamate + Coenzyme_F420-0[c0] ⇌ H+ + Phosphate + GDP + Coenzyme_F420-1[c0]  (cytosol)
   Genes: mmp0937

4. gamma-F420-1:gamma-L-glutamate ligase
   GTP + L-Glutamate + Coenzyme_F420-1[c0] ⇌ H+ + Phosphate + Coenzyme F420 + GDP  (cytosol)
   Genes: mmp0937

5. gamma-F420-2:gamma-L-glutamate ligase
   GTP + L-Glutamate + Coenzyme F420 ⇌ H+ + Phosphate + GDP + Coenzyme_F420-3[c0]  (cytosol)
   Genes: mmp0170

6. (S)-lactaldehyde:NAD+ oxidoreductase, EC 1.2.1.21, 1.2.1.22
   H2O + NAD + L-Lactaldehyde ⇌ 2 H+ + NADH + L-Lactate  (cytosol)
   Genes: mmp1487

7. 2-phospho-L-lactate synthase
   GTP + L-Lactate ⇌ H+ + GDP + 2-phospho-L-lactate  (cytosol)

8. LPPG synthetase
   H+ + GTP + 2-phospho-L-lactate ⇌ PPi + lactyl-(2)-diphospho-(5')-guanosine  (cytosol)
   Genes: mmp0117

9. Hydroxypyruvaldehyde phosphate reductase
   NADH + Hydroxypyruvaldehyde phosphate ⇌ NAD + Glyceraldehyde3-phosphate  (cytosol)